One subsystem of Lactobacillus brevis (jmcamza/biotech-strains-gems), a genome-scale metabolic model of Levilactobacillus brevis: 42 reactions.
The model file names no subsystems; reactions are grouped by the subsystem or pathway that their identifiers have in BiGG, VMH, KEGG or MetaCyc, so a group may be only a fragment of its pathway.

reaction | equation | compartment | EC | gene rule | PMID
(R)-Propane-1,2-diol transport via diffusion (extracellular to periplasm) | (R)-Propane-1,2-diol [extracellular space] ⇌ (R)-Propane-1,2-diol [periplasm] | several | - | - | -
23cAMP transport via diffusion (extracellular to periplasm) | 2',3'-Cyclic AMP [extracellular space] ⇌ 2',3'-Cyclic AMP [periplasm] | several | - | - | -
23cCMP transport via diffusion (extracellular to periplasm) | 2',3'-Cyclic CMP [extracellular space] ⇌ 2',3'-Cyclic CMP [periplasm] | several | - | - | -
23cGMP transport via diffusion (extracellular to periplasm) | 2',3'-Cyclic GMP [extracellular space] ⇌ 2',3'-Cyclic GMP [periplasm] | several | - | - | -
23cUMP transport via diffusion (extracellular to periplasm) | 2',3'-Cyclic UMP [extracellular space] ⇌ 2',3'-Cyclic UMP [periplasm] | several | - | - | -
D Glycerate 2 phosphate transport via diffusion extracellular to periplasm | D-Glycerate 2-phosphate [extracellular space] ⇌ D-Glycerate 2-phosphate [periplasm] | several | - | - | -
LalaDgluMdap (tripeptide) transport via diffusion (extracellular to periplasm) | L-alanine-D-glutamate-meso-2,6-diaminoheptanedioate [extracellular space] ⇌ L-alanine-D-glutamate-meso-2,6-diaminoheptanedioate [periplasm] | several | - | - | -
3 Phospho D glycerate transport via diffusion extracellular to periplasm | 3-Phospho-D-glycerate [extracellular space] ⇌ 3-Phospho-D-glycerate [periplasm] | several | - | - | -
LalaDgluMdapDala (pentapeptide) transport via diffusion (extracellular to periplasm) | L-alanine-D-glutamate-meso-2,6-diaminoheptanedioate-D-alanine [extracellular space] ⇌ L-alanine-D-glutamate-meso-2,6-diaminoheptanedioate-D-alanine [periplasm] | several | - | - | -
N-acetylmuramate transport via diffusion (extracellular to periplasm) | N-Acetylmuramate [extracellular space] → N-Acetylmuramate [periplasm] | several | - | - | -
Aminoimidazole riboside transport via diffusion extracellular to periplasm | Aminoimidazole-riboside [extracellular space] ⇌ Aminoimidazole-riboside [periplasm] | several | - | - | -
D-alanyl-D-alanine (DalaDala) transport via diffusion (extracellular to periplasm) | D-Alanyl-D-alanine [extracellular space] ⇌ D-Alanyl-D-alanine [periplasm] | several | - | - | -
L-alanine transport via diffusion (extracellular to periplasm) | L-Alanine [extracellular space] ⇌ L-Alanine [periplasm] | several | - | - | -
GlcNAc-anhMurNAc transport via diffusion (extracellular to periplasm) | N-Acetyl-D-glucosamine(anhydrous)N-Acetylmuramic acid [extracellular space] ⇌ N-Acetyl-D-glucosamine(anhydrous)N-Acetylmuramic acid [periplasm] | several | - | - | -
L-arabinose transport via diffusion (extracellular to periplasm) | L-Arabinose [extracellular space] ⇌ L-Arabinose [periplasm] | several | - | - | -
Beta-alanine transport via diffusion (extracellular to periplasm) | Beta-Alanine [extracellular space] ⇌ Beta-Alanine [periplasm] | several | - | - | -
Cadmium (Cd+2) transport via diffusion (extracellular to periplasm) | Cadmium [extracellular space] ⇌ Cadmium [periplasm] | several | - | - | -
Chloride (Cl-1) transport via diffusion (extracellular to periplasm) | Chloride [extracellular space] ⇌ Chloride [periplasm] | several | - | - | -
Cobalt (Co+2) transport via diffusion (extracellular to periplasm) | Co2+ [extracellular space] ⇌ Co2+ [periplasm] | several | - | - | -
L-carnitine transport via diffusion (extracellular to periplasm) | L-Carnitine [extracellular space] ⇌ L-Carnitine [periplasm] | several | - | - | -
Cytidine transport via diffusion (extracellular to periplasm) | Cytidine [extracellular space] ⇌ Cytidine [periplasm] | several | - | - | -
Deoxyribose transport via diffusion extracellular to periplasm | Deoxyribose [extracellular space] ⇌ Deoxyribose [periplasm] | several | - | - | -
D-serine transport via diffusion (extracellular to periplasm) | D-Serine [extracellular space] ⇌ D-Serine [periplasm] | several | - | - | -
Iron (III) transport via diffusion (extracellular to periplasm) | Fe3+ [extracellular space] ⇌ Fe3+ [periplasm] | several | - | - | -
Glycine transport via diffusion (extracellular to periplasm) | Glycine [extracellular space] ⇌ Glycine [periplasm] | several | - | - | -
Guanosine transport via diffusion (extracellular to periplasm) | Guanosine [extracellular space] ⇌ Guanosine [periplasm] | several | - | - | -
H2O transport via diffusion (extracellular to periplasm) | H2O [extracellular space] ⇌ H2O [periplasm] | several | - | none (spontaneous) | -
L-histidine transport via diffusion (extracellular to periplasm) | L-Histidine [extracellular space] ⇌ L-Histidine [periplasm] | several | - | - | -
Hypoxanthine transport via diffusion (extracellular to periplasm) | Hypoxanthine [extracellular space] ⇌ Hypoxanthine [periplasm] | several | - | - | -
Magnesium (Mg+2) transport via diffusion (extracellular to periplasm) | Magnesium [extracellular space] ⇌ Magnesium [periplasm] | several | - | - | -
Manganese (Mn+2) transport via diffusion (extracellular to periplasm) | Mn2+ [extracellular space] ⇌ Mn2+ [periplasm] | several | - | - | -
Ammonia transport via diffusion (extracellular to periplasm) | Ammonium [extracellular space] ⇌ Ammonium [periplasm] | several | - | none (spontaneous) | -
Nickel transport via diffusion (extracellular to periplasm) | Nickel [extracellular space] ⇌ Nickel [periplasm] | several | - | - | -
Phosphoenolpyruvate transport via diffusion extracellular to periplasm | Phosphoenolpyruvate [extracellular space] ⇌ Phosphoenolpyruvate [periplasm] | several | - | - | -
Propanal transport via diffusion (extracellular to periplasm) | Propanal [extracellular space] ⇌ Propanal [periplasm] | several | - | - | -
Putrescine transport via diffusion (extracellular to periplasm) | Putrescine [extracellular space] ⇌ Putrescine [periplasm] | several | - | - | -
Ribose transport via diffusion (extracellular to periplasm) | D-Ribose [extracellular space] ⇌ D-Ribose [periplasm] | several | - | - | -
L-tyrosine transport via diffusion (extracellular to periplasm) | L-Tyrosine [extracellular space] ⇌ L-Tyrosine [periplasm] | several | - | - | -
UMP transport via diffusion (extracellular to periplasm) | UMP [extracellular space] ⇌ UMP [periplasm] | several | - | - | -
D-xylose transport via diffusion (extracellular to periplasm) | D-Xylose [extracellular space] ⇌ D-Xylose [periplasm] | several | - | - | -
L-xylulose transport via diffusion (extracellular to periplasm) | L-Xylulose [extracellular space] ⇌ L-Xylulose [periplasm] | several | - | - | -
Zinc (Zn+2) transport via diffusion (extracellular to periplasm) | Zinc [extracellular space] ⇌ Zinc [periplasm] | several | - | - | -

Subsystem: Transport, Outer Membrane Porin